bc1003 (lanl/metconsin): Nitrogen metabolism
Organism: an organism or community that the file does not name
3 reactions and 1 gene.
The model file names no subsystems; reactions are grouped by the subsystem or pathway that their identifiers have in BiGG, VMH, KEGG or MetaCyc, so a group may be only a fragment of its pathway.

1. nitrous-oxide:NAD+ oxidoreductase, EC 1.7.1.14
   NADH + H+ + 2 NO → H2O + NAD + Nitrous oxide  (cytosol)
   Genes: JLEPOKFL_00853

2. carbamate hydro-lyase, EC 4.2.1.104, 3.5.1.110
   2 H+ + Carbamate → CO2 + NH3  (cytosol)

3. nitrite Reductase (Menaquinole-8, periplasm)
   Nitrite + 2 H+ + 3 Menaquinol 8 → 2 H2O + NH3 + 3 Menaquinone 8  (cytosol)